# Biosynthesis of nucleotide sugars - Nocardioides okcheonensis
KEGG pathway noq01250
Organism: Nocardioides okcheonensis (Prokaryotes > Bacteria > Actinomycetota > Nocardioides)
Genes are placed on KEGG's reference pathway by orthology. The organism may not use every step.
Class: Pathway map

UDP-MurNAc biosynthesis, Fru-6P => UDP-MurNAc (module M00995, complete in this genome)
(1) D-Fructose 6-phosphate => D-Glucosamine 6-phosphate. L-Glutamine + D-Fructose 6-phosphate <=> L-Glutamate + D-Glucosamine 6-phosphate (R00768, EC 2.6.1.16). Catalysed by glutamine---fructose-6-phosphate transaminase (isomerizing): LN652_08460, glmS (LN652_12365), glmS (LN652_17675).
(2) D-Glucosamine 6-phosphate => alpha-D-Glucosamine 1-phosphate. alpha-D-Glucosamine 1-phosphate <=> D-Glucosamine 6-phosphate (R02060, EC 5.4.2.10). Catalysed by phosphoglucosamine mutase: glmM (LN652_17640).
(3) alpha-D-Glucosamine 1-phosphate => N-Acetyl-alpha-D-glucosamine 1-phosphate. Acetyl-CoA + alpha-D-Glucosamine 1-phosphate <=> CoA + N-Acetyl-alpha-D-glucosamine 1-phosphate (R05332, EC 2.3.1.157). Catalysed by bifunctional UDP-N-acetylglucosamine pyrophosphorylase / glucosamine-1-phosphate N-acetyltransferase: glmU (LN652_09005).
(4) N-Acetyl-alpha-D-glucosamine 1-phosphate => UDP-N-acetyl-alpha-D-glucosamine. UTP + N-Acetyl-alpha-D-glucosamine 1-phosphate <=> Diphosphate + UDP-N-acetyl-alpha-D-glucosamine (R00416, EC 2.7.7.23). Catalysed by bifunctional UDP-N-acetylglucosamine pyrophosphorylase / glucosamine-1-phosphate N-acetyltransferase: glmU.
(5) UDP-N-acetyl-alpha-D-glucosamine => UDP-N-acetyl-3-(1-carboxyvinyl)-D-glucosamine. Phosphoenolpyruvate + UDP-N-acetyl-alpha-D-glucosamine <=> UDP-N-acetyl-3-(1-carboxyvinyl)-D-glucosamine + Orthophosphate (R00660, EC 2.5.1.7). Catalysed by UDP-N-acetylglucosamine 1-carboxyvinyltransferase: LN652_02095.
(6) UDP-N-acetyl-3-(1-carboxyvinyl)-D-glucosamine => UDP-N-acetylmuramate. UDP-N-acetylmuramate + NAD+ <=> UDP-N-acetyl-3-(1-carboxyvinyl)-D-glucosamine + NADH + H+ (R03191, EC 1.3.1.98). Catalysed by UDP-N-acetylmuramate dehydrogenase: LN652_16440. Alternatively: UDP-N-acetylmuramate + NADP+ <=> UDP-N-acetyl-3-(1-carboxyvinyl)-D-glucosamine + NADPH + H+ (R03192, EC 1.3.1.98). Catalysed by UDP-N-acetylmuramate dehydrogenase: LN652_16440.

UDP-Glc biosynthesis, Glc => UDP-Glc (module M00549, complete in this genome)
(1) alpha-D-Glucose => alpha-D-Glucose 6-phosphate. ATP + alpha-D-Glucose <=> ADP + alpha-D-Glucose 6-phosphate (R01786, EC 2.7.1.2). Catalysed by glucokinase: LN652_05135, LN652_07525. Alternatively: Polyphosphate + alpha-D-Glucose <=> Polyphosphate + alpha-D-Glucose 6-phosphate (R02189, EC 2.7.1.63). Catalysed by polyphosphate glucokinase: LN652_13385.
(2) alpha-D-Glucose 6-phosphate => D-Glucose 1-phosphate. D-Glucose 1-phosphate <=> alpha-D-Glucose 6-phosphate (R00959, EC 5.4.2.2). Catalysed by phosphoglucomutase: pgm (LN652_00945).
(3) D-Glucose 1-phosphate => UDP-glucose. UTP + D-Glucose 1-phosphate <=> Diphosphate + UDP-glucose (R00289, EC 2.7.7.9). Catalysed by UTP--glucose-1-phosphate uridylyltransferase: LN652_10010.

dTDP-L-Rha biosynthesis, Glc-1P => dTDP-L-Rha (module M00793, complete in this genome)
(1) D-Glucose 1-phosphate => dTDP-glucose. dTTP + D-Glucose 1-phosphate <=> Diphosphate + dTDP-glucose (R02328, EC 2.7.7.24). Catalysed by glucose-1-phosphate thymidylyltransferase: rfbA (LN652_10445).
(2) dTDP-glucose => dTDP-4-oxo-6-deoxy-D-glucose. dTDP-glucose <=> dTDP-4-oxo-6-deoxy-D-glucose + H2O (R06513, EC 4.2.1.46). Catalysed by dTDP-glucose 4,6-dehydratase: rfbB (LN652_10455).
(3) dTDP-4-oxo-6-deoxy-D-glucose <=> dTDP-4-dehydro-beta-L-rhamnose (R06514, EC 5.1.3.13). Catalysed by dTDP-4-dehydrorhamnose 3,5-epimerase/reductase: LN652_10460.
(4) dTDP-4-dehydro-beta-L-rhamnose => dTDP-L-rhamnose. dTDP-L-rhamnose + NADP+ <=> dTDP-4-dehydro-beta-L-rhamnose + NADPH + H+ (R02777, EC 1.1.1.133). Catalysed by dTDP-4-dehydrorhamnose reductase: LN652_05750; dTDP-4-dehydrorhamnose 3,5-epimerase/reductase: LN652_10460.

UDP-Galf biosynthesis, UDP-Glc => UDP-Galf (module M01004, complete in this genome)
(1) UDP-glucose <=> UDP-alpha-D-galactose (R00291, EC 5.1.3.2). Catalysed by UDP-glucose 4-epimerase: LN652_06740, galE (LN652_10430), LN652_11970, LN652_15950.
(2) UDP-alpha-D-galactose <=> UDP-alpha-D-galactofuranose (R00505, EC 5.4.99.9). Catalysed by UDP-galactopyranose mutase: glf (LN652_18790).

GDP-D-Rha4N biosynthesis, Fru-6P => GDP-D-Rha4N (module M01006, partly present)
(1) D-Fructose 6-phosphate <=> D-Mannose 6-phosphate. Reaction R00772. No gene is listed for this step.
(2) D-Mannose 6-phosphate <=> D-Mannose 1-phosphate (R01818, EC 5.4.2.8). Catalysed by phosphomannomutase: LN652_18375.
(3) D-Mannose 1-phosphate => GDP-mannose. GTP + D-Mannose 1-phosphate <=> Diphosphate + GDP-mannose (R00885, EC 2.7.7.13). Catalysed by mannose-1-phosphate guanylyltransferase: LN652_14550.
(4) GDP-mannose => GDP-4-dehydro-6-deoxy-D-mannose. GDP-mannose <=> GDP-4-dehydro-6-deoxy-D-mannose + H2O (R00888, EC 4.2.1.47). Catalysed by GDPmannose 4,6-dehydratase: gmd (LN652_10435), LN652_10440.
(5) GDP-4-dehydro-6-deoxy-D-mannose => GDP-4-amino-4,6-dideoxy-alpha-D-mannose. Reaction R10460. No gene is listed for this step.

Further reactions
  1,6-Anhydro-N-acetyl-beta-muramate => N-Acetylmuramic acid 6-phosphate. ATP + 1,6-Anhydro-N-acetyl-beta-muramate + H2O <=> ADP + N-Acetylmuramic acid 6-phosphate (R12755, EC 2.7.1.170). Catalysed by anhydro-N-acetylmuramic acid kinase: LN652_02220.
  UDP-glucose => UDP-glucuronate. UDP-glucose + H2O + 2 NAD+ <=> UDP-glucuronate + 2 NADH + 2 H+ (R00286, EC 1.1.1.22). Catalysed by UDPglucose 6-dehydrogenase: LN652_12305.
  alpha-D-Galactose => alpha-D-Galactose 1-phosphate. ATP + alpha-D-Galactose <=> ADP + alpha-D-Galactose 1-phosphate (R01092, EC 2.7.1.6). Catalysed by galactokinase: galK (LN652_08250).
  D-Glucose 1-phosphate => ADP-glucose. ATP + D-Glucose 1-phosphate <=> Diphosphate + ADP-glucose (R00948, EC 2.7.7.27). Catalysed by glucose-1-phosphate adenylyltransferase: glgC (LN652_00920), LN652_05370.
  dTDP-6-deoxy-beta-L-talose <=> dTDP-L-rhamnose (R10279, EC 5.1.3.25). Catalysed by dTDP-L-rhamnose 4-epimerase: LN652_11955, LN652_14965.
  alpha-D-Glucose 6-phosphate <=> D-Fructose 6-phosphate (R13199, EC 5.3.1.9). Catalysed by glucose-6-phosphate isomerase: pgi (LN652_04010).
  UDP-L-arabinose <=> UDP-L-arabinofuranose (R09009, EC 5.4.99.9). Catalysed by UDP-galactopyranose mutase: glf.
  D-Fructose => D-Fructose 6-phosphate. ATP + D-Fructose <=> ADP + D-Fructose 6-phosphate (R00760, EC 2.7.1.4). Catalysed by fructokinase: LN652_16320.

Modules complete in this genome
  UDP-Glc biosynthesis, Glc => UDP-Glc (M00549)
  dTDP-L-Rha biosynthesis, Glc-1P => dTDP-L-Rha (M00793)
  UDP-GlcNAc biosynthesis, prokaryotes, Fru-6P => UDP-GlcNAc (M00909)
  UDP-MurNAc biosynthesis, Fru-6P => UDP-MurNAc (M00995)
  UDP-Galf biosynthesis, UDP-Glc => UDP-Galf (M01004)
